One subsystem of Path2Models BMID000000140596, a genome-scale metabolic model of Olsenella uli (strain ATCC 49627 / DSM 7084 / CIP 109912 / JCM 12494 / VPI D76D-27C): 25 reactions and 17 genes.
The model assigns no subsystems; reactions are grouped by the KEGG pathway of their KEGG reaction, so a group may be only a fragment of its pathway. Arrows are two-way because the pipeline did not curate directions.

reaction | equation | compartment | EC | gene rule | PMID
5,10-Methylenetetrahydrofolate:dUMP C-methyltransferase | (6R)-5,10-methylenetetrahydrofolate + dUMP <-> dTMP + dihydrofolate(2-) | intracellular | 2.1.1.45 | thyA or MetaCyc_GHMD_825_MONOMER | -
5,6,7,8-tetrahydrofolate:NAD+ oxidoreductase | H(+) + NADH(2-) + dihydrofolate(2-) <-> (6S)-5,6,7,8-tetrahydrofolate + NAD(+) | intracellular | 1.5.1.3 | OLSU_RS04010 | -
dihydrofolate:NAD+ oxidoreductase | H(+) + NADH(2-) + folate <-> dihydrofolate(2-) + NAD(+) | intracellular | 1.5.1.3 | OLSU_RS04010 | -
5,6,7,8-tetrahydrofolate:NADP+ oxidoreductase | H(+) + dihydrofolate(2-) + NADPH <-> NADP(+) + (6S)-5,6,7,8-tetrahydrofolate | intracellular | 1.5.1.3 | OLSU_RS04010 or MetaCyc_GHMD_824_MONOMER | -
dihydrofolate:NADP+ oxidoreductase | H(+) + NADPH + folate <-> dihydrofolate(2-) + NADP(+) | intracellular | 1.5.1.3 | OLSU_RS04010 | -
5,10-methylenetetrahydrofolate:NADP+ oxidoreductase | (6R)-5,10-methylenetetrahydrofolate + NADP(+) <-> (6R)-5,10-methenyltetrahydrofolate + NADPH | intracellular | 1.5.1.5 | OLSU_RS03960 or MetaCyc_GHMD_813_MONOMER | -
R04326 | H2O + N(1)-(5-phospho-D-ribosyl)glycinamide(1-) + (6R)-5,10-methenyltetrahydrofolate <-> 2 H(+) + N(2)-formyl-N(1)-(5-phospho-D-ribosyl)glycinamide(2-) + (6S)-5,6,7,8-tetrahydrofolate | intracellular | 2.1.2.2 | purN | -
10-Formyltetrahydrofolate:5'-phosphoribosylglycinamide formyltransferase | H(+) + N(2)-formyl-N(1)-(5-phospho-D-ribosyl)glycinamide(2-) + (6S)-5,6,7,8-tetrahydrofolate <-> 10-formyltetrahydrofolate(2-) + N(1)-(5-phospho-D-ribosyl)glycinamide(1-) | intracellular | 2.1.2.2 | purN or OLSU_RS01685 or OLSU_RS03950 or MetaCyc_GHMD_42_MONOMER | -
10-Formyltetrahydrofolate:5'-phosphoribosyl-5-amino-4-imidazolecarboxamide formyltransferase | 10-formyltetrahydrofolate(2-) + 5-amino-1-(5-phospho-D-ribosyl)imidazole-4-carboxamide(2-) <-> 5-formamido-1-(5-phospho-D-ribosyl)imidazole-4-carboxamide(2-) + (6S)-5,6,7,8-tetrahydrofolate | intracellular | 2.1.2.3 | OLSU_RS01685 or purN or OLSU_RS03950 or MetaCyc_GHMD_346_MONOMER | -
S-aminomethyldihydrolipoylprotein:(6S)-tetrahydrofolate aminomethyltransferase (ammonia-forming) | NH4(+) + dihydrolipoylprotein + (6R)-5,10-methylenetetrahydrofolate <-> (6S)-5,6,7,8-tetrahydrofolate + S(8)-aminomethyldihydrolipoylprotein | intracellular | 2.1.2.10 | OLSU_RS04695 | -
10-Formyltetrahydrofolate:L-methionyl-tRNA N-formyltransferase | (6S)-5,6,7,8-tetrahydrofolate + N-formylmethionyl-tRNA(fMet) <-> 10-formyltetrahydrofolate(2-) + Met-tRNA(Met) | intracellular | 2.1.2.9 | fmt | -
5,10-Methenyltetrahydrofolate 5-hydrolase (decyclizing) | H2O + (6R)-5,10-methenyltetrahydrofolate <-> H(+) + 10-formyltetrahydrofolate(2-) | intracellular | 3.5.4.9, 6.3.4.3 | OLSU_RS03960 or MetaCyc_GHMD_813_MONOMER | -
Formate:tetrahydrofolate ligase (ADP-forming) | ATP + formate + (6S)-5,6,7,8-tetrahydrofolate <-> 10-formyltetrahydrofolate(2-) + ADP + phosphate | intracellular | 3.5.4.9, 6.3.4.3 | OLSU_RS03950 or purN or OLSU_RS01685 or MetaCyc_GHMD_811_MONOMER | -
10-Formyltetrahydrofolate amidohydrolase | H2O + 10-formyltetrahydrofolate(2-) <-> H(+) + formate + (6S)-5,6,7,8-tetrahydrofolate | intracellular | 3.5.1.10 | - | -
5,6,7,8-tetrahydrofolate:NAD+ oxidoreductase | 2 H(+) + 2 NADH(2-) + folate <-> (6S)-5,6,7,8-tetrahydrofolate + 2 NAD(+) | intracellular | 1.5.1.3 | OLSU_RS04010 | -
5,10-methylenetetrahydrofolate:NAD+ oxidoreductase | (6R)-5,10-methylenetetrahydrofolate + NAD(+) <-> NADH(2-) + (6R)-5,10-methenyltetrahydrofolate | intracellular | 1.5.1.15, 1.5.1.5 | OLSU_RS03960 or MetaCyc_GHMD_813_MONOMER | -
5-Formyltetrahydrofolate cyclo-ligase (ADP-forming) | H(+) + ATP + 5-Formyltetrahydrofolate <-> H(+) + (6R)-5,10-methenyltetrahydrofolate + ADP + phosphate | intracellular | 6.3.3.2 | OLSU_RS03940 or OLSU_RS04205 | -
S-Aminomethyldihydrolipoylprotein:(6S)-tetrahydrofolate aminomethyltransferase (ammonia-forming) | H2O + (6R)-5,10-methenyltetrahydrofolate <-> H(+) + 5-Formyltetrahydrofolate | intracellular | 2.1.2.10 | OLSU_RS04695 | -
5-methyltetrahydrofolate:NAD+ oxidoreductase | H(+) + NADH(2-) + (6R)-5,10-methylenetetrahydrofolate <-> 5-methyltetrahydrofolate(2-) + NAD(+) | intracellular | 1.5.1.20 | - | -
5-Methyltetrahydrofolate:L-homocysteine S-methyltransferase | L-methionine zwitterion + (6S)-5,6,7,8-tetrahydrofolate <-> homocysteine zwitterion + 5-methyltetrahydrofolate(2-) | intracellular | 2.1.1.13, 2.1.1.14 | MetaCyc_GHMD_1385_MONOMER | -
5-methyltetrahydrofolate:ferredoxin oxidoreductase | 2 H(+) + 2 reduced ferredoxin + (6R)-5,10-methylenetetrahydrofolate <-> 2 oxidized ferredoxin + 5-methyltetrahydrofolate(2-) | intracellular | 1.5.7.1 | - | -
Trimethylsulfonium:tetrahydrofolate N-methyltransferase | H(+) + 5-methyltetrahydrofolate(2-) + dimethyl sulfide <-> trimethylsulfonium + (6S)-5,6,7,8-tetrahydrofolate | intracellular | 2.1.1.19 | - | -
5,6,7,8-tetrahydrofolate:NADP+ oxidoreductase | 2 H(+) + 2 NADPH + folate <-> 2 NADP(+) + (6S)-5,6,7,8-tetrahydrofolate | intracellular | 1.5.1.3 | OLSU_RS04010 | -
5,10-Methylenetetrahydrofolate:glycine hydroxymethyltransferase | (6R)-5,10-methylenetetrahydrofolate + H2O + glycine <-> L-serine + (6S)-5,6,7,8-tetrahydrofolate | intracellular | 2.1.2.1 | OLSU_RS04695 | -
5,10-Methylenetetrahydrofolate:D-alanine 2-hydroxymethyltransferase | D-alanine zwitterion + (6R)-5,10-methylenetetrahydrofolate + H2O <-> 2-methylserine zwitterion + (6S)-5,6,7,8-tetrahydrofolate | intracellular | 2.1.2.7 | OLSU_RS04695 | -

Genes: purN, OLSU_RS01685, OLSU_RS03950, MetaCyc_GHMD_42_MONOMER, MetaCyc_GHMD_346_MONOMER, thyA, MetaCyc_GHMD_825_MONOMER, OLSU_RS04695, OLSU_RS04010, MetaCyc_GHMD_824_MONOMER, OLSU_RS03960, MetaCyc_GHMD_813_MONOMER, OLSU_RS03940, OLSU_RS04205, fmt, MetaCyc_GHMD_811_MONOMER, MetaCyc_GHMD_1385_MONOMER

Subsystem: One carbon pool by folate